A KEGG organism pathway
Organism: Arthrobacter caoxuetaonis (Prokaryotes > Bacteria > Actinomycetota > Arthrobacter)
Derived from the reference map by orthology, which does not show that the pathway is active here.

Reaction sequence 1 (genes listed for only part of it):
1. Nitrate => Nitrite. Nitrite + Acceptor + H2O <=> Nitrate + Reduced acceptor (R00798, EC 1.7.99.-). Catalysed by nitrate reductase / nitrite oxidoreductase, alpha subunit: NF551_13670; nitrate reductase / nitrite oxidoreductase, beta subunit: narH (NF551_13665); nitrate reductase gamma subunit: narI (NF551_13655). Alternatively: Nitrate + Hydroquinone <=> Nitrite + Quinone + H2O (R09497, EC 1.7.5.1). Catalysed by nitrate reductase / nitrite oxidoreductase, alpha subunit: NF551_13670; nitrate reductase / nitrite oxidoreductase, beta subunit: narH; nitrate reductase gamma subunit: narI.
2. Nitrite => Ammonia. Reaction R00787 or R05712. No gene is listed for this step.

This pathway is Nitrogen cycle - Arthrobacter caoxuetaonis.
KEGG pathway acao01310
Class: Pathway map

This map is essentially the same as map00910 Nitrogen metabolism, but an emphasis here is how chemical compounds are transformed as a biogeochemical cycle and how different microorganisms are involved in specific transformation processes represented by KEGG module M numbers. They include: nitrogen fixation of converting atmospheric nitrogen to ammonia by diazotrophs, such as Rhizobium and Klebsiella, nitrification or oxidation of ammonia to nitrite and nitrate by denitrifying bacteria, such as Nitrosospira, denitrification or reduction of nitrate ultimately to molecular nitrogen by denitrifying bacteria, such as Pseudomonas, dissimilatory nitrate reduction from nitrate to ammonia by many bacteria including Enterobacteria, and annamox or anaerobic ammonium oxidation for conversion of nitrite and ammonium ion directly to molecular nitrogen by certain Planctomycetota. In the nitrogen cycle, eukaryotes are involved only in the energy-consuming assimilatory nitrate reduction. More details of organism groups responsible for each transformation step can be viewed from Taxonomy mapping.
